One subsystem of Path2Models BMID000000140439, a genome-scale metabolic model of Weeksella virosa (strain ATCC 43766 / DSM 16922 / JCM 21250 / NBRC 16016 / NCTC 11634 / CL345/78): 1 reaction and 2 genes.
The model assigns no subsystems; reactions are grouped by the KEGG pathway of their KEGG reaction, so a group may be only a fragment of its pathway. Arrows are two-way because the pipeline did not curate directions.

1. Aldehyde:NAD+ oxidoreductase, EC 1.2.1.3
   H2O + perillyl aldehyde + NAD(+) <-> 2 H(+) + NADH(2-) + perillate  (intracellular)
   Genes: Weevi_0196 or Weevi_R0033

Genes: Weevi_0196, Weevi_R0033

Subsystem: Limonene and pinene degradation